Nicotinate and nicotinamide metabolism in Prochlorococcus marinus subsp. pastoris str. CCMP1986
Subsystem of Model Exported from COBRA Toolbox (Robaina/cgem_galapagos), a genome-scale metabolic model of Prochlorococcus marinus subsp. pastoris str. CCMP1986. It holds 9 reactions and 11 genes.

1. ATP:NAD+ 2-phosphotransferase (R00104)
   ATP + NAD+ <=> NADP+ + ADP  (cytoplasm)
   Genes: COBRAProtein53 [PMM0156] and COBRAProtein427 [PMM1269]

2. NADPH:NAD+ oxidoreductase (R00112)
   NAD+ + NADPH <=> NADH + NADP+  (cytoplasm)
   Genes: COBRAProtein390 [PMM1127] and COBRAProtein394 [PMM1145] and COBRAProtein395 [PMM1146] and COBRAProtein396 [PMM1147]

3. L-aspartate:oxygen oxidoreductase (R00481)
   Oxygen + L-Aspartate => Hydrogen peroxide + Iminoaspartate  (cytoplasm)
   Genes: COBRAProtein31 [PMM0100] and COBRAProtein262 [PMM0678]

4. glycerone phosphate:iminosuccinate alkyltransferase (R04292)
   Glycerone phosphate + Iminoaspartate => 2 H2O + Orthophosphate + Quinolinate  (cytoplasm)
   Genes: COBRAProtein262 [PMM0678]

5. Nicotinate-nucleotide:pyrophosphate phosphoribosyltransferase (R03348)
   H+ + 5-Phospho-alpha-D-ribose 1-diphosphate + Quinolinate => CO2 + Diphosphate + Nicotinate D-ribonucleotide  (cytoplasm)
   Genes: COBRAProtein75 [PMM0188]

6. ATP:nicotinamide-nucleotide adenylyltransferase (R03005)
   ATP + Nicotinate D-ribonucleotide <=> Diphosphate + Deamino-NAD+  (cytoplasm)
   Genes: COBRAProtein471 [PMM1445]

7. deamido-NAD+:ammonia ligase (R00189)
   ATP + Ammonia + Deamino-NAD+ => NAD+ + Diphosphate + AMP  (cytoplasm)
   Genes: COBRAProtein472 [PMM1446]

8. Deamido-NAD+:L-glutamine amido-ligase (R00257)
   H2O + ATP + L-Glutamine + Deamino-NAD+ => NAD+ + Diphosphate + AMP + L-Glutamate  (cytoplasm)
   Genes: COBRAProtein472 [PMM1446]

9. Nicotinate-nucleotide:dimethylbenzimidazole phospho-D-ribosyltransferase (R04148)
   Nicotinate D-ribonucleotide + Dimethylbenzimidazole => H+ + Nicotinate + N1-(5-Phospho-alpha-D-ribosyl)-5_6-dimethylbenzimidazole  (cytoplasm)

Genes: COBRAProtein53, COBRAProtein427, COBRAProtein390, COBRAProtein394, COBRAProtein395, COBRAProtein396, COBRAProtein472, COBRAProtein31, COBRAProtein262, COBRAProtein471, COBRAProtein75